Amino acids and related molecules in an organism or community that the file does not name
Subsystem of GCF_900478325.1 (allons42/eBiota), a genome-scale metabolic model of an organism or community that the file does not name. It holds 3 reactions and 2 genes.
The model file names no subsystems; reactions are grouped by the subsystem or pathway that their identifiers have in BiGG, VMH, KEGG or MetaCyc, so a group may be only a fragment of its pathway.

- L-Glutamate + 3-(Imidazol-4-yl)-2-oxopropyl phosphate -> 2-Oxoglutarate + H+ + L-Histidinol phosphate in the cytosol. Histidinol phosphate transaminase (EC 2.6.1.9), encoded by WP_105905382.1.
- N2-Acetyl-L-ornithine + L-Glutamate <-> N-Acetyl-L-glutamate + L Ornithine in the cytosol. Ornithine transacetylase (EC 2.3.1.35), no gene assigned.
- O-Succinyl-L-homoserine + Methanethiol -> H+ + L-Methionine + Succinate in the cytosol. O succinylhomoserine lyase  methanethiol (EC 4.2.99.9), encoded by WP_005661154.1.